A KEGG organism pathway
Organism: Bacillus mycoides ATCC 6462 (Prokaryotes > Bacteria > Bacilli > Bacillus)
Genes are placed on KEGG's reference pathway by orthology. The organism may not use every step.

Reaction sequence 1
Step 1: ADP => dADP. dADP + Thioredoxin disulfide + H2O <=> Thioredoxin + ADP (R02017, EC 1.17.4.1). Catalysed by ribonucleoside-diphosphate reductase alpha chain: BG05_4545, BG05_4546; ribonucleoside-diphosphate reductase beta chain: BG05_4544.
Step 2: dADP <=> dATP. ATP + dADP <=> ADP + dATP (R01137, EC 2.7.4.6). Catalysed by nucleoside-diphosphate kinase: ndk (BG05_4376).
Step 3: New starting compound: GDP => dGDP. dGDP + Thioredoxin disulfide + H2O <=> GDP + Thioredoxin (R02019, EC 1.17.4.1). Catalysed by ribonucleoside-diphosphate reductase alpha chain: BG05_4545, BG05_4546; ribonucleoside-diphosphate reductase beta chain: BG05_4544.
Step 4: dGDP <=> dGTP. ATP + dGDP <=> ADP + dGTP (R01857, EC 2.7.4.6). Catalysed by nucleoside-diphosphate kinase: ndk.
Step 5: New starting compound: CDP => dCDP. dCDP + Thioredoxin disulfide + H2O <=> Thioredoxin + CDP (R02024, EC 1.17.4.1). Catalysed by ribonucleoside-diphosphate reductase alpha chain: BG05_4545, BG05_4546; ribonucleoside-diphosphate reductase beta chain: BG05_4544.
Step 6: dCDP <=> dCTP. ATP + dCDP <=> ADP + dCTP (R02326, EC 2.7.4.6). Catalysed by nucleoside-diphosphate kinase: ndk.
Step 7: New starting compound: UDP <=> dUDP. dUDP + Thioredoxin disulfide + H2O <=> Thioredoxin + UDP (R02018, EC 1.17.4.1). Catalysed by ribonucleoside-diphosphate reductase alpha chain: BG05_4545, BG05_4546; ribonucleoside-diphosphate reductase beta chain: BG05_4544.
Step 8: dUDP <=> dUTP. ATP + dUDP <=> ADP + dUTP (R02331, EC 2.7.4.6). Catalysed by nucleoside-diphosphate kinase: ndk.

Reaction sequence 2
Step 1: IMP => Xanthosine 5'-phosphate. IMP + NAD+ + H2O <=> Xanthosine 5'-phosphate + NADH + H+ (R01130, EC 1.1.1.205). Catalysed by IMP dehydrogenase: guaB (BG05_501).
Step 2: Xanthosine 5'-phosphate => GMP. ATP + Xanthosine 5'-phosphate + Ammonia <=> AMP + Diphosphate + GMP (R01230, EC 6.3.5.2). Catalysed by GMP synthase (glutamine-hydrolysing): guaA (BG05_203). Alternatively: ATP + Xanthosine 5'-phosphate + L-Glutamine + H2O <=> AMP + Diphosphate + GMP + L-Glutamate (R01231, EC 6.3.5.2). Catalysed by GMP synthase (glutamine-hydrolysing): guaA.
Step 3: GMP <=> GDP. ATP + GMP <=> ADP + GDP (R00332, EC 2.7.4.8). Catalysed by guanylate kinase: gmk (BG05_2153).
Step 4: GDP <=> GTP. ATP + GDP <=> ADP + GTP (R00330, EC 2.7.4.6). Catalysed by nucleoside-diphosphate kinase: ndk.

Reaction sequence 3
Step 1: UMP <=> UDP. ATP + UMP <=> ADP + UDP (R00158, EC 2.7.4.22). Catalysed by uridylate kinase: pyrH (BG05_2199), pyrH (BG05_4174).
Step 2: UDP <=> UTP. ATP + UDP <=> ADP + UTP (R00156, EC 2.7.4.6). Catalysed by nucleoside-diphosphate kinase: ndk.
Step 3: UTP => CTP. ATP + UTP + Ammonia <=> ADP + Orthophosphate + CTP (R00571, EC 6.3.4.2). Catalysed by CTP synthase: pyrG (BG05_664). Alternatively: ATP + UTP + L-Glutamine + H2O <=> ADP + Orthophosphate + CTP + L-Glutamate (R00573, EC 6.3.4.2). Catalysed by CTP synthase: pyrG.
Step 4: CTP <=> CDP. ATP + CDP <=> ADP + CTP (R00570, EC 2.7.4.6). Catalysed by nucleoside-diphosphate kinase: ndk.

Reaction sequence 4
Step 1: IMP => N6-(1,2-Dicarboxyethyl)-AMP. GTP + IMP + L-Aspartate <=> GDP + Orthophosphate + N6-(1,2-Dicarboxyethyl)-AMP (R01135, EC 6.3.4.4). Catalysed by adenylosuccinate synthase: purA (BG05_536).
Step 2: N6-(1,2-Dicarboxyethyl)-AMP => AMP. N6-(1,2-Dicarboxyethyl)-AMP <=> Fumarate + AMP (R01083, EC 4.3.2.2). Catalysed by adenylosuccinate lyase: purB (BG05_177).
Step 3: AMP <=> ADP. ATP + AMP <=> 2 ADP (R00127, EC 2.7.4.3). Catalysed by adenylate kinase: adk (BG05_358).
Step 4: ADP <=> ATP. ATP + NDP <=> ADP + Nucleoside triphosphate (R00331, EC 2.7.4.6). Catalysed by nucleoside-diphosphate kinase: ndk.

Reaction sequence 5 (genes listed for only part of it)
Step 1: UDP <=> dUDP. Reaction R02018 (BG05_4545, BG05_4546, BG05_4544), as in step 7 of reaction sequence 1.
Step 2: dUDP <=> dUTP. Reaction R02331 (ndk), as in step 8 of reaction sequence 1.
Step 3: dUTP => dUMP. Reaction R02100. No gene is listed for this step.
Step 4: dUMP => dTMP. dUMP + 5,10-Methylenetetrahydrofolate <=> Dihydrofolate + dTMP (R02101, EC 2.1.1.45). Catalysed by thymidylate synthase: thyA (BG05_3797).
Step 5: dTMP => dTDP. ATP + dTMP <=> ADP + dTDP (R02094, EC 2.7.4.9). Catalysed by dTMP kinase: tmk (BG05_477).
Step 6: dTDP <=> dTTP. ATP + dTDP <=> ADP + dTTP (R02093, EC 2.7.4.6). Catalysed by nucleoside-diphosphate kinase: ndk.

Reaction sequence 6 (genes listed for only part of it)
Step 1: AMP => IMP. Reaction R00181. No gene is listed for this step.
Step 2: IMP => Inosine. IMP + H2O <=> Inosine + Orthophosphate (R01126, EC 3.1.3.5). Catalysed by 5'-nucleotidase: BG05_1045, BG05_1921; 5'-nucleotidase / UDP-sugar diphosphatase: BG05_4904.
Step 3: From the substrate of step 1: AMP => Adenosine. AMP + H2O <=> Adenosine + Orthophosphate (R00183, EC 3.1.3.5). Catalysed by 5'-nucleotidase: BG05_1045, BG05_1921; 5'-nucleotidase / UDP-sugar diphosphatase: BG05_4904.
Step 4: Adenosine => Inosine. Adenosine + H2O <=> Inosine + Ammonia (R01560, EC 3.5.4.4). Catalysed by purine-nucleoside/S-methyl-5'-thioadenosine phosphorylase / adenosine deaminase: BG05_2123.
Step 5: Inosine <=> Hypoxanthine. Inosine + Orthophosphate <=> Hypoxanthine + alpha-D-Ribose 1-phosphate (R01863, EC 2.4.2.1). Catalysed by purine-nucleoside phosphorylase: BG05_1935; purine-nucleoside phosphorylase: deoD (BG05_4430); purine-nucleoside/S-methyl-5'-thioadenosine phosphorylase / adenosine deaminase: BG05_2123.
Step 6: Hypoxanthine => Xanthine. Reaction R01768 or R01769. No gene is listed for this step.
Step 7: Xanthine => Urate. Reaction R02103 or R02107. No gene is listed for this step.

Reaction sequence 7 (genes listed for only part of it)
Step 1: GMP => Guanosine. GMP + H2O <=> Guanosine + Orthophosphate (R01227, EC 3.1.3.5). Catalysed by 5'-nucleotidase: BG05_1045, BG05_1921; 5'-nucleotidase / UDP-sugar diphosphatase: BG05_4904.
Step 2: Guanosine <=> Guanine. Guanosine + Orthophosphate <=> Guanine + alpha-D-Ribose 1-phosphate (R02147, EC 2.4.2.1). Catalysed by purine-nucleoside phosphorylase: BG05_1935; purine-nucleoside phosphorylase: deoD; purine-nucleoside/S-methyl-5'-thioadenosine phosphorylase / adenosine deaminase: BG05_2123.
Step 3: Guanine => Xanthine. Reaction R01676. No gene is listed for this step.
Step 4: Xanthine => Urate. Reaction R02103 or R02107. No gene is listed for this step.

Further reactions
Adenine <=> AMP. AMP + Diphosphate <=> Adenine + 5-Phospho-alpha-D-ribose 1-diphosphate (R00190, EC 2.4.2.7). Catalysed by adenine phosphoribosyltransferase: apt (BG05_1619).
Adenine => Hypoxanthine. Adenine + H2O <=> Hypoxanthine + Ammonia (R01244, EC 3.5.4.2). Catalysed by adenine deaminase: BG05_3000.
Hypoxanthine => IMP. IMP + Diphosphate <=> Hypoxanthine + 5-Phospho-alpha-D-ribose 1-diphosphate (R01132, EC 2.4.2.8). Catalysed by hypoxanthine phosphoribosyltransferase: hpt (BG05_1214), hpt (BG05_441).
GMP => IMP. IMP + Ammonia + NADP+ <=> GMP + NADPH + H+ (R01134, EC 1.7.1.7). Catalysed by GMP reductase: guaC (BG05_551).
Deoxyguanosine => dGMP. ATP + Deoxyguanosine <=> ADP + dGMP (R01967, EC 2.7.1.113). Catalysed by deoxyguanosine kinase: BG05_493.
dGMP => Deoxyguanosine. dGMP + H2O <=> Deoxyguanosine + Orthophosphate (R01968, EC 3.1.3.5). Catalysed by 5'-nucleotidase: BG05_1045, BG05_1921; 5'-nucleotidase / UDP-sugar diphosphatase: BG05_4904.
Deoxyguanosine <=> Guanine. Deoxyguanosine + Orthophosphate <=> Guanine + 2-Deoxy-D-ribose 1-phosphate (R01969, EC 2.4.2.1). Catalysed by purine-nucleoside phosphorylase: BG05_1935; purine-nucleoside phosphorylase: deoD.
Guanine => GMP. GMP + Diphosphate <=> Guanine + 5-Phospho-alpha-D-ribose 1-diphosphate (R01229, EC 2.4.2.22, 2.4.2.8). Catalysed by hypoxanthine phosphoribosyltransferase: hpt; xanthine phosphoribosyltransferase: xpt (BG05_4325).
dGMP <=> dGDP. ATP + dGMP <=> ADP + dGDP (R02090, EC 2.7.4.8). Catalysed by guanylate kinase: gmk.
Uracil => UMP. UMP + Diphosphate <=> Uracil + 5-Phospho-alpha-D-ribose 1-diphosphate (R00966, EC 2.4.2.9). Catalysed by uracil phosphoribosyltransferase: upp (BG05_689); pyrimidine operon attenuation protein / uracil phosphoribosyltransferase: pyrR (BG05_2133).
UMP => Uridine. UMP + H2O <=> Uridine + Orthophosphate (R00963, EC 3.1.3.5). Catalysed by 5'-nucleotidase: BG05_1045, BG05_1921; 5'-nucleotidase / UDP-sugar diphosphatase: BG05_4904.
Uridine => UMP. ATP + Uridine <=> ADP + UMP (R00964, EC 2.7.1.48). Catalysed by uridine kinase: udk (BG05_1646), BG05_2963, BG05_3015, BG05_4903.
Uridine => UMP. GTP + Uridine <=> GDP + UMP (R00968, EC 2.7.1.48). Catalysed by uridine kinase: udk, BG05_2963, BG05_3015, BG05_4903.
Uridine <=> Uracil. Uridine + Orthophosphate <=> Uracil + alpha-D-Ribose 1-phosphate (R01876, EC 2.4.2.2). Catalysed by pyrimidine-nucleoside phosphorylase: pdp (BG05_1936), pdp (BG05_4093).
CMP => Cytidine. CMP + H2O <=> Cytidine + Orthophosphate (R00511, EC 3.1.3.5). Catalysed by 5'-nucleotidase: BG05_1045, BG05_1921; 5'-nucleotidase / UDP-sugar diphosphatase: BG05_4904.
Cytidine => CMP. ATP + Cytidine <=> ADP + CMP (R00513, EC 2.7.1.48). Catalysed by uridine kinase: udk, BG05_2963, BG05_3015, BG05_4903.
CMP <=> CDP. ATP + CMP <=> ADP + CDP (R00512, EC 2.7.4.25). Catalysed by CMP/dCMP kinase: cmk (BG05_4395).
Cytidine => CMP. GTP + Cytidine <=> GDP + CMP (R00517, EC 2.7.1.48). Catalysed by uridine kinase: udk, BG05_2963, BG05_3015, BG05_4903.
Cytidine => Uridine. Cytidine + H2O <=> Uridine + Ammonia (R01878, EC 3.5.4.5). Catalysed by cytidine deaminase: cdd (BG05_1719), cdd (BG05_4092).
Cytidine <=> Cytosine. Cytidine + Orthophosphate <=> Cytosine + alpha-D-Ribose 1-phosphate (R02296, EC 2.4.2.2). Catalysed by pyrimidine-nucleoside phosphorylase: pdp.
dCMP => dUMP. dCMP + H2O <=> dUMP + Ammonia (R01663, EC 3.5.4.12). Catalysed by dCMP deaminase: BG05_1694.
dUMP => dUDP. ATP + dUMP <=> ADP + dUDP (R02098, EC 2.7.4.9). Catalysed by dTMP kinase: tmk.
dUMP => Deoxyuridine. dUMP + H2O <=> Deoxyuridine + Orthophosphate (R02102, EC 3.1.3.5). Catalysed by 5'-nucleotidase: BG05_1045, BG05_1921; 5'-nucleotidase / UDP-sugar diphosphatase: BG05_4904.
Deoxyuridine => dUMP. ATP + Deoxyuridine <=> ADP + dUMP (R02099, EC 2.7.1.21). Catalysed by thymidine kinase: tdk (BG05_673).
dCMP => Deoxycytidine. dCMP + H2O <=> Deoxycytidine + Orthophosphate (R01664, EC 3.1.3.5). Catalysed by 5'-nucleotidase: BG05_1045, BG05_1921; 5'-nucleotidase / UDP-sugar diphosphatase: BG05_4904.
Deoxycytidine => dCMP. ATP + Deoxycytidine <=> ADP + dCMP (R01666, EC 2.7.1.74). Catalysed by deoxyadenosine/deoxycytidine kinase: BG05_494.
dCMP <=> dCDP. ATP + dCMP <=> ADP + dCDP (R01665, EC 2.7.4.25). Catalysed by CMP/dCMP kinase: cmk.
Deoxycytidine => Deoxyuridine. Deoxycytidine + H2O <=> Deoxyuridine + Ammonia (R02485, EC 3.5.4.5). Catalysed by cytidine deaminase: cdd.
dTMP => Thymidine. dTMP + H2O <=> Thymidine + Orthophosphate (R01569, EC 3.1.3.5). Catalysed by 5'-nucleotidase: BG05_1045, BG05_1921; 5'-nucleotidase / UDP-sugar diphosphatase: BG05_4904.
Thymidine => dTMP. ATP + Thymidine <=> ADP + dTMP (R01567, EC 2.7.1.21). Catalysed by thymidine kinase: tdk.
Thymidine <=> Thymine. Thymidine + Orthophosphate <=> Thymine + 2-Deoxy-D-ribose 1-phosphate (R01570, EC 2.4.2.2). Catalysed by pyrimidine-nucleoside phosphorylase: pdp.
dTTP => dTMP. dTTP + H2O <=> dTMP + Diphosphate (R11323, EC 3.6.1.-). Catalysed by nucleoside triphosphate pyrophosphatase: maf (BG05_1574).
Inosine => Hypoxanthine. Inosine + H2O <=> Hypoxanthine + D-Ribose (R01770, EC 3.2.2.1). Catalysed by purine nucleosidase: BG05_2460, BG05_3131, BG05_4102, BG05_924.
Adenosine => Adenine. Adenosine + H2O <=> Adenine + D-Ribose (R01245, EC 3.2.2.1). Catalysed by purine nucleosidase: BG05_2460, BG05_3131, BG05_4102, BG05_924.
Adenosine <=> Adenine. Adenosine + Orthophosphate <=> Adenine + alpha-D-Ribose 1-phosphate (R01561, EC 2.4.2.1). Catalysed by purine-nucleoside phosphorylase: BG05_1935; purine-nucleoside phosphorylase: deoD; purine-nucleoside/S-methyl-5'-thioadenosine phosphorylase / adenosine deaminase: BG05_2123.
Xanthine => Xanthosine 5'-phosphate. Xanthosine 5'-phosphate + Diphosphate <=> Xanthine + 5-Phospho-alpha-D-ribose 1-diphosphate (R02142, EC 2.4.2.22, 2.4.2.8). Catalysed by hypoxanthine phosphoribosyltransferase: hpt; xanthine phosphoribosyltransferase: xpt.
Xanthosine 5'-phosphate => Xanthosine. Xanthosine 5'-phosphate + H2O <=> Xanthosine + Orthophosphate (R02719, EC 3.1.3.5). Catalysed by 5'-nucleotidase: BG05_1045, BG05_1921; 5'-nucleotidase / UDP-sugar diphosphatase: BG05_4904.
Xanthosine => Xanthine. Xanthosine + H2O <=> Xanthine + D-Ribose (R02143, EC 3.2.2.1). Catalysed by purine nucleosidase: BG05_2460, BG05_3131, BG05_4102, BG05_924.
Xanthosine <=> Xanthine. Xanthosine + Orthophosphate <=> Xanthine + alpha-D-Ribose 1-phosphate (R02297, EC 2.4.2.1). Catalysed by purine-nucleoside phosphorylase: BG05_1935; purine-nucleoside phosphorylase: deoD.
ATP => dATP. ATP + Formate <=> dATP + CO2 + H2O (R11634, EC 1.1.98.6). Catalysed by ribonucleoside-triphosphate reductase (formate): nrdD (BG05_2427).
GTP => dGTP. GTP + Formate <=> dGTP + CO2 + H2O (R11633, EC 1.1.98.6). Catalysed by ribonucleoside-triphosphate reductase (formate): nrdD.
UTP => UMP. UTP + H2O <=> UMP + Diphosphate (R00662, EC 3.6.1.-). Catalysed by nucleoside triphosphate pyrophosphatase: maf.
UTP => dUTP. UTP + Formate <=> dUTP + CO2 + H2O (R11635, EC 1.1.98.6). Catalysed by ribonucleoside-triphosphate reductase (formate): nrdD.
CTP => CMP. CTP + H2O <=> CMP + Diphosphate (R00515, EC 3.6.1.-). Catalysed by nucleoside triphosphate pyrophosphatase: maf.
CTP => dCTP. CTP + Formate <=> dCTP + CO2 + H2O (R11636, EC 1.1.98.6). Catalysed by ribonucleoside-triphosphate reductase (formate): nrdD.
Guanosine => Guanine. Guanosine + H2O <=> Guanine + D-Ribose (R01677, EC 3.2.2.1). Catalysed by purine nucleosidase: BG05_2460, BG05_3131, BG05_4102, BG05_924.
XTP => Xanthosine 5'-phosphate. XTP + H2O <=> Xanthosine 5'-phosphate + Diphosphate (R02720, EC 3.6.1.66). Catalysed by XTP/dITP diphosphohydrolase: rdgB (BG05_1548).
dIDP <=> dITP. ATP + dIDP <=> ADP + dITP (R03530, EC 2.7.4.6). Catalysed by nucleoside-diphosphate kinase: ndk.
dITP => 2'-Deoxyinosine 5'-phosphate. dITP + H2O <=> 2'-Deoxyinosine 5'-phosphate + Diphosphate (R03531, EC 3.6.1.66). Catalysed by XTP/dITP diphosphohydrolase: rdgB.
2'-Deoxyinosine 5'-phosphate => Deoxyinosine. 2'-Deoxyinosine 5'-phosphate + H2O <=> Deoxyinosine + Orthophosphate (R12958, EC 3.1.3.5). Catalysed by 5'-nucleotidase: BG05_1045, BG05_1921; 5'-nucleotidase / UDP-sugar diphosphatase: BG05_4904.
Deoxyinosine <=> Hypoxanthine. Deoxyinosine + Orthophosphate <=> Hypoxanthine + 2-Deoxy-D-ribose 1-phosphate (R02748, EC 2.4.2.1). Catalysed by purine-nucleoside phosphorylase: BG05_1935; purine-nucleoside phosphorylase: deoD.
XTP => XDP. XTP + H2O <=> XDP + Orthophosphate (R12589, EC 3.6.1.73). Catalysed by inosine/xanthosine triphosphatase: BG05_1342.
ITP => IDP. ITP + H2O <=> IDP + Orthophosphate (R00719, EC 3.6.1.73). Catalysed by inosine/xanthosine triphosphatase: BG05_1342.
IDP <=> ITP. ATP + IDP <=> ADP + ITP (R00722, EC 2.7.4.6). Catalysed by nucleoside-diphosphate kinase: ndk.
dAMP <=> dADP. ATP + dAMP <=> ADP + dADP (R01547, EC 2.7.4.3). Catalysed by adenylate kinase: adk.
dAMP => Deoxyadenosine. dAMP + H2O <=> Deoxyadenosine + Orthophosphate (R02088, EC 3.1.3.5). Catalysed by 5'-nucleotidase: BG05_1045, BG05_1921; 5'-nucleotidase / UDP-sugar diphosphatase: BG05_4904.
Deoxyadenosine => dAMP. ATP + Deoxyadenosine <=> ADP + dAMP (R02089, EC 2.7.1.76). Catalysed by deoxyadenosine/deoxycytidine kinase: BG05_494.
Deoxyadenosine <=> Adenine. Deoxyadenosine + Orthophosphate <=> Adenine + 2-Deoxy-D-ribose 1-phosphate (R02557, EC 2.4.2.1). Catalysed by purine-nucleoside phosphorylase: BG05_1935; purine-nucleoside phosphorylase: deoD.

Name of this pathway: Nucleotide metabolism - Bacillus mycoides ATCC 6462
KEGG pathway bmyo01232
Class: Pathway map

Modules complete in this genome
Adenine ribonucleotide biosynthesis, IMP => ADP,ATP (M00049)
Guanine ribonucleotide biosynthesis, IMP => GDP,GTP (M00050)
Pyrimidine ribonucleotide biosynthesis, UMP => UDP/UTP,CDP/CTP (M00052)
Deoxyribonucleotide biosynthesis, ADP/GDP/CDP/UDP => dATP/dGTP/dCTP/dUTP (M00053)
